One subsystem of BiGGr 562_29033, a genome-scale metabolic model of Escherichia coli (genome 562.29033): 5 reactions and 4 genes.
The model file names no subsystems; reactions are grouped by the subsystem or pathway that their identifiers have in BiGG, VMH, KEGG or MetaCyc, so a group may be only a fragment of its pathway.

- ATP(4-) + D-glycerate => 3-phosphonato-D-glycerate(3-) + ADP(3-) + hydron in the cytosol. glycerate kinase (EC 2.7.1.31), encoded by IHPHHPKO_01296.
- 2 glyoxylate + hydron => 2-hydroxy-3-oxopropanoate + CO2 in the cytosol. glyoxalate carboligase (EC 4.1.1.47), encoded by IHPHHPKO_01290.
- glyoxylate + hydron + NADH(2-) => glycolate + NAD(1-) in the cytosol. Glycolate dehydrogenase (NAD) (EC 1.1.1.26, 1.1.1.29, 1.1.1.79), encoded by IHPHHPKO_04463 or IHPHHPKO_01867.
- glyoxylate + hydron + NADPH(4-) => glycolate + NADP(3-) in the cytosol. Glycolate dehydrogenase (NADP) (EC 1.1.1.79), encoded by IHPHHPKO_01867 or IHPHHPKO_04463.
- dehydroglycinate + H2O + hydron => glyoxylate + ammonium in the cytosol. Dehydroglycine Hydratase, spontaneous (no gene).

Genes: IHPHHPKO_01290, IHPHHPKO_04463, IHPHHPKO_01867, IHPHHPKO_01296

Subsystem: Glyoxylate Metabolism